SRR22360832_bin.28 (ParkinsonLab/Chicken_microbiome): folate transformations I
Organism: an organism or community that the file does not name
6 reactions and 3 genes.

1. 5-Methyltetrahydrofolate:L-homocysteine S-methyltransferase (rxn00693_c0), EC 2.1.1.13
   Homocysteine + 5-Methyltetrahydrofolate => L-Methionine + Tetrahydrofolate  (cytosol)
   Genes: k141_162689_3425_5044
   KEGG R00946; MetaNetX MNXR101481

2. 5,10-Methylenetetrahydrofolate:glycine hydroxymethyltransferase (rxn00692_c0), EC 2.1.2.1
   H2O + Glycine + 5-10-Methylenetetrahydrofolate <=> L-Serine + Tetrahydrofolate  (cytosol)
   Genes: k141_94166_24841_23603
   KEGG R00945; MetaNetX MNXR100142

3. 5,10-methylenetetrahydromethanopterin:glycine hydroxymethyltransferase (rxn15964_c0), EC 2.1.2.1
   L-Serine + H4MPT => H2O + Glycine + 5,10-Methylenetetrahydromethanopterin  (cytosol)
   Genes: k141_94166_24841_23603 Closed in the default model.

4. 5,10-methylenetetrahydrofolate:NADP+ oxidoreductase (rxn00907_c0), EC 1.5.1.5
   NADP + 5-10-Methylenetetrahydrofolate <=> NADPH + 5-10-Methenyltetrahydrofolate  (cytosol)
   Genes: k141_127105_12912_13754
   KEGG R01220; MetaNetX MNXR101749

5. 5,10-Methenyltetrahydrofolate 5-hydrolase(decyclizing) (rxn01211_c0), EC 3.5.4.9
   H2O + 5-10-Methenyltetrahydrofolate <=> H+ + 10-Formyltetrahydrofolate  (cytosol)
   Genes: k141_127105_12912_13754
   KEGG R01655; MetaNetX MNXR101748

6. 5-methyltetrahydropteroyltri-L-glutamate:L-selenohomocysteine Se-methyltransferase (rxn16206_c0), EC 2.1.1.13
   5-Methyltetrahydropteroyltri-L-glutamate + Selenohomocysteine <=> Selenomethionine + Tetrahydropteroyltri-L-glutamate  (cytosol)
   Genes: k141_162689_3425_5044